De Novo Triacylglycerol Biosynthesis TG(18:1(9Z)/20:5(5Z,8Z,11Z,14Z,17Z)/22:2(13Z,16Z)) (SMP0090599, PW091619)

Organism: Rattus norvegicus
Category: Metabolite Pathway / Metabolic
Propagated by homology from SMP0022523

Description
A triglyceride (TG, triacylglycerol, TAG, or triacylglyceride) is an ester derived from glycerol and three fatty acids. Triglycerides are the main constituents of body fat in humans and other animals, as well as vegetable fat. They are also present in the blood to enable the bidirectional transference of adipose fat and blood glucose from the liver, and are a major component of human skin oils (Wikipedia). De novo biosynthesis of triglycerides is also known as the phosphatidic acid pathway, and it is mainly associated with the liver and adipose tissue. All membrane-localized enzymes are coloured dark green in the image. First, dihydroxyacetone phosphate (or glycerone phosphate) from glycolysis is used by the cytosolic enzyme glycerol-3-phosphate dehydrogenase [NAD(+)] to synthesize sn-glycerol 3-phosphate. Second, the mitochondrial outer membrane enzyme glycerol-3-phosphate acyltransferase esterifies an acyl-group to the sn-1 position of sn-glycerol 3-phosphate to form 1-acyl-sn-glycerol 3-phosphate (lysophosphatidic acid or LPA). The next three steps are localized to the endoplasmic reticulum membrane. The enzyme 1-acyl-sn-glycerol-3-phosphate acyltransferase converts LPA into phosphatidic acid (1,2-diacyl-sn-glycerol 3-phosphate) by esterifying an acyl-group to the sn-2 position of the glycerol backbone. Next, magnesium-dependent phosphatidate phosphatase catalyzes the conversion of phosphatidic acid into diacylglycerol. Last, the enzyme diacylglycerol O-acyltransferase synthesizes triacylglycerol from diacylglycerol and a fatty acyl-CoA.

Reactions and transport
1. NADH + Dihydroxyacetone phosphate + Hydrogen Ion => NAD + Glycerol 3-phosphate; catalyst: Glycerol-3-phosphate dehydrogenase [NAD(+)], cytoplasmic (Gpd1l)
2. Oleoyl-CoA + Glycerol 3-phosphate => Coenzyme A + LPA(18:1(9Z)/0:0); catalyst: Glycerol-3-phosphate acyltransferase 2, mitochondrial (Gpat2)
3. Transport: LPA(18:1(9Z)/0:0) [Mitochondrial Outer Membrane] => LPA(18:1(9Z)/0:0) [Endoplasmic Reticulum Membrane]
4. Eicosapentaenoyl-CoA + LPA(18:1(9Z)/0:0) => Coenzyme A + PA(18:1(9Z)/20:5(5Z,8Z,11Z,14Z,17Z)); catalyst: 1-acylglycerol-3-phosphate O-acyltransferase 1
5. PA(18:1(9Z)/20:5(5Z,8Z,11Z,14Z,17Z)) + Water => DG(18:1(9Z)/20:5(5Z,8Z,11Z,14Z,17Z)/0:0) + Phosphate; catalyst: Lipin 2
6. DG(18:1(9Z)/20:5(5Z,8Z,11Z,14Z,17Z)/0:0) + Docosadienoyl-CoA => Coenzyme A + TG(18:1(9Z)/20:5(5Z,8Z,11Z,14Z,17Z)/22:2(13Z,16Z)); catalyst: Diacylglycerol O-acyltransferase (Dgat1)

Linked pathways
Glycolysis via Dihydroxyacetone phosphate

Proteins
Glycerol-3-phosphate dehydrogenase [NAD(+)] (Gpd1l, D3ZAP9); Glycerol-3-phosphate acyltransferase 2, mitochondrial (Gpat2, D3ZI76); 1-acylglycerol-3-phosphate O-acyltransferase 1; Lipin 2; Diacylglycerol O-acyltransferase 1 (Dgat1, Q9ERM3)

Metabolites
Coenzyme A; DG(18:1(9Z)/20:5(5Z,8Z,11Z,14Z,17Z)/0:0); Dihydroxyacetone phosphate; Docosadienoyl-CoA; Eicosapentaenoyl-CoA; Glycerol 3-phosphate; Hydrogen Ion; LPA(18:1(9Z)/0:0); NAD; NADH; Oleoyl-CoA; PA(18:1(9Z)/20:5(5Z,8Z,11Z,14Z,17Z)); Phosphate; TG(18:1(9Z)/20:5(5Z,8Z,11Z,14Z,17Z)/22:2(13Z,16Z)); Water

References
PMID 15057822, PMID 22673903